Gut microbiome atlas model msp_0649: Propanoate metabolism
Organism: Acidaminococcus sp. Marseille-P4266 (metagenomic species pangenome msp_0649)
12 reactions.
The model file names no subsystems; reactions are grouped by the subsystem or pathway that their identifiers have in BiGG, VMH, KEGG or MetaCyc, so a group may be only a fragment of its pathway.

reaction | equation | compartment | EC | gene rule | PMID
rxn00289: (2S,3R)-3-Hydroxybutane-1,2,3-tricarboxylate pyruvate-lyase | Methylisocitrate => Pyruvate + Succinate | cytosol | 4.1.3.30 | - | -
rxn00675: Propinol adenylate:CoA ligase (AMP-forming) | CoA + Propionyladenylate => AMP + Propionyl-CoA | cytosol | 6.2.1.1, 6.2.1.17 | - | -
rxn00670: acetyl-CoA:phosphate acetyltransferase | Phosphate + H+ + Propionyl-CoA <=> CoA + Propionyl phosphate | cytosol | 2.3.1.8 | - | -
rxn00985: ATP:acetate phosphotransferase | ADP + Propionyl phosphate => ATP + H+ + Propionate | cytosol | 2.7.2.1, 2.7.2.15 | - | -
rxn06691: Propanoyl-CoA:(acceptor) 2,3-oxidoreductase | Propionyl-CoA + Electron-transferring flavoprotein <=> Acrylyl-CoA + Reduced electron-transferring flavoprotein | cytosol | 1.3.99.3 | - | -
rxn14178: 2-oxobutanoate:ferredoxin 2-oxidoreductase (CoA-propanoylating) | CoA + 2-Oxobutyrate + 2 Oxidizedferredoxin <=> CO2 + 2 H+ + Propionyl-CoA + 2 Reducedferredoxin | cytosol | 1.2.7.1, 1.2.7.2 | - | -
rxn00741: 2-Hydroxybutyrate:NAD+ oxidoreductase | NADH + H+ + 2-Oxobutyrate => NAD + 2-Hydroxybutyrate | cytosol | 1.1.1.27 | - | -
rxn00986: Propanoate:CoA ligase (AMP-forming) | PPi + Propionyladenylate => ATP + H+ + Propionate | cytosol | 6.2.1.1, 6.2.1.17 | - | -
rxn01615: Propane-1,2-diol:NAD+ oxidoreductase | NADH + H+ + L-Lactaldehyde => NAD + 1,2-Propanediol | cytosol | 1.1.1.77 | - | -
rxn01710: Propane-1,3-diol:NAD+ 1-oxidoreductase | NADH + H+ + Propanal => NAD + Optal | cytosol | 1.1.1.202 | - | -
rxn03060: 2-Hydroxybutane-1,2,3-tricarboxylate hydro-lyase | 2-Methylcitrate <=> H2O + cis-2-Methylaconitate | cytosol | 4.2.1.79 | - | -
rxn04794: Acetyl-CoA:formate C-acetyltransferase | CoA + 2-Oxobutyrate => Formate + Propionyl-CoA | cytosol | 2.3.1.54 | - | -